AGORA 1.03 Eubacterium siraeum DSM 15702: Biotin metabolism
Organism: Eubacterium siraeum DSM 15702
3 reactions and 5 genes.

- 8-Amino-7-oxononanoate + S-Adenosyl-L-methionine ⇌ S-Adenosyl-4-methylthio-2-oxobutanoate + 7,8-Diaminononanoate in the cytosol. adenosylmethionine-8-amino-7-oxononanoate transaminase (EC 2.6.1.62), encoded by 428128.7.peg.1569.
- Biotinyl-5-AMP + Diphosphate → ATP + Biotin + proton in the cytosol. biotin-[acetyl-CoA-carboxylase] ligase, irreversible, encoded by 428128.7.peg.341 or 428128.7.peg.613.
- Holocarboxylase (biotin covalent bound to Lys residue of apoC) + ATP + Bicarbonate → ADP + Carboxybiotin-carboxyl-carrier protein + proton + hydrogenphosphate in the cytosol. biotin-carboxyl-carrier-protein:carbon-dioxide ligase (ADP-forming), encoded by (428128.7.peg.1600 and 428128.7.peg.1602 and 428128.7.peg.341) or (428128.7.peg.1600 and 428128.7.peg.1602 and 428128.7.peg.613).